AGORA2 Streptococcus sanguinis SK353: Miscellaneous
Organism: Streptococcus sanguinis SK353
8 reactions and 14 genes.

1. D-Glyceraldehyde 3-phosphate phosphatase
   L-arginine + Glyceraldehyde 3-phosphate <=> proton + L-N2-(2-Carboxyethyl)arginine + hydrogenphosphate  (cytosol)
   Genes: HMPREF9388_RS05945 or WP_002897900.1 or HMPREF9388_RS09050 or WP_002897260.1

2. Carboxylic Acid Dissociation, EC 4.2.1.1
   Carbon dioxide + Water <=> proton + Bicarbonate  (cytosol)
   Genes: HMPREF9388_RS01200 or WP_002899167.1

3. alcohol:NAD+ oxidoreductase
   2-Hydroxymethylnaphthalene + Nicotinamide adenine dinucleotide <=> 2-Naphthaldehyde + proton + Nicotinamide adenine dinucleotide - reduced  (cytosol)
   Genes: HMPREF9388_RS10875 or HMPREF9388_RS04630 or WP_002898647.1 or WP_002896393.1 or HMPREF9388_RS02525 or HMPREF9388_RS06535

4. alcohol:NAD+ oxidoreductase
   1-Hydroxymethylnaphthalene + Nicotinamide adenine dinucleotide <=> 1-Naphthaldehyde + proton + Nicotinamide adenine dinucleotide - reduced  (cytosol)
   Genes: WP_002898647.1 or HMPREF9388_RS04630 or HMPREF9388_RS10875 or HMPREF9388_RS06535 or HMPREF9388_RS02525 or WP_002896393.1

5. Orthophosphoric-monoester phosphohydrolase (alkaline optimum)
   Water + Phosphate monoester <=> proton + alcohol + hydrogenphosphate  (cytosol)
   Genes: WP_032914191.1

6. primary_alcohol:NAD+ oxidoreductase
   Primary alcohol + Nicotinamide adenine dinucleotide <=> Aldehyde + proton + Nicotinamide adenine dinucleotide - reduced  (cytosol)
   Genes: HMPREF9388_RS10875 or HMPREF9388_RS04630 or WP_002898647.1 or HMPREF9388_RS02525 or WP_002896393.1 or HMPREF9388_RS06535

7. Peroxidase (Multiple Substrates), EC 1.11.1.21, 1.11.1.6, 1.11.1.7
   Hydrogen peroxide + methanol => formaldehyde + 2 Water  (cytosol)
   Genes: WP_002897607.1

8. Secondary_alcohol:NAD+ oxidoreductase
   Secondary alcohol + Nicotinamide adenine dinucleotide <=> proton + Ketone + Nicotinamide adenine dinucleotide - reduced  (cytosol)
   Genes: HMPREF9388_RS10875 or HMPREF9388_RS04630 or WP_002898647.1 or WP_002896393.1 or HMPREF9388_RS02525 or HMPREF9388_RS06535